One subsystem of Path2Models BMID000000140254, a genome-scale metabolic model of Halobacterium salinarum (strain ATCC 700922 / JCM 11081 / NRC-1): 12 reactions and 11 genes.
The model assigns no subsystems; reactions are grouped by the KEGG pathway of their KEGG reaction, so a group may be only a fragment of its pathway. Arrows are two-way because the pipeline did not curate directions.

1. butanoyl-CoA:acetyl-CoA C-butanoyltransferase, EC 2.3.1.155, 2.3.1.16, 2.3.1.9
   CoA + 3-oxohexanoyl-CoA <-> acetyl-CoA(4-) + butanoyl-CoA  (intracellular)
   Genes: VNG_RS02675 [VNG0678G] or VNG_RS03625 [VNG0931G] or VNG_RS07980 [VNG2063G]

2. Hexanoyl-CoA:acetyl-CoA C-acyltransferase, EC 2.3.1.155, 2.3.1.16, 2.3.1.9
   CoA + 3-oxooctanoyl-CoA <-> acetyl-CoA(4-) + hexanoyl-CoA  (intracellular)
   Genes: VNG_RS02675 [VNG0678G] or VNG_RS03625 [VNG0931G] or VNG_RS07980 [VNG2063G]

3. Octanoyl-CoA:acetyl-CoA C-acyltransferase, EC 2.3.1.155, 2.3.1.16, 2.3.1.9
   CoA + 3-oxodecanoyl-CoA <-> acetyl-CoA(4-) + octanoyl-CoA(4-)  (intracellular)
   Genes: VNG_RS02675 [VNG0678G] or VNG_RS03625 [VNG0931G] or VNG_RS07980 [VNG2063G]

4. Decanoyl-CoA:acetyl-CoA C-acyltransferase, EC 2.3.1.155, 2.3.1.16, 2.3.1.9
   CoA + 3-oxolauroyl-CoA <-> acetyl-CoA(4-) + decanoyl-CoA  (intracellular)
   Genes: VNG_RS02675 [VNG0678G] or VNG_RS03625 [VNG0931G] or VNG_RS07980 [VNG2063G]

5. Lauroyl-CoA:acetyl-CoA C-acyltransferase, EC 2.3.1.155, 2.3.1.16, 2.3.1.9
   CoA + 3-oxotetradecanoyl-CoA <-> acetyl-CoA(4-) + lauroyl-CoA(4-)  (intracellular)
   Genes: VNG_RS02675 [VNG0678G] or VNG_RS03625 [VNG0931G] or VNG_RS07980 [VNG2063G]

6. myristoyl-CoA:acetylCoA C-myristoyltransferase, EC 2.3.1.155, 2.3.1.16, 2.3.1.9
   CoA + 3-oxopalmitoyl-CoA(4-) <-> acetyl-CoA(4-) + myristoyl-CoA(4-)  (intracellular)
   Genes: VNG_RS02675 [VNG0678G] or VNG_RS03625 [VNG0931G] or VNG_RS07980 [VNG2063G]

7. Glutaryl-CoA:(acceptor) 2,3-oxidoreductase (decarboxylating), EC 1.3.8.6, 1.3.99.7
   H(+) + CO(2) + crotonoyl-CoA(4-) + FADH2 <-> 2 H(+) + glutaryl-CoA(5-) + FAD  (intracellular)
   Genes: VNG_RS09755 [VNG2499G]

8. Palmitate:CoA ligase (AMP-forming), EC 6.2.1.12, 6.2.1.3
   diphosphate(3-) + AMP + palmitoyl-CoA <-> palmitate + CoA + ATP  (intracellular)
   Genes: VNG_RS05220 [VNG1339C] or VNG_RS08000 [VNG2071G]

9. (S)-3-Hydroxybutanoyl-CoA hydro-lyase, EC 4.2.1.-, 4.2.1.116, 4.2.1.17, 4.2.1.55
   H2O + crotonoyl-CoA(4-) <-> (S)-3-hydroxybutanoyl-CoA(4-)  (intracellular)
   Genes: VNG_RS05125 [VNG1313G]

10. (S)-3-Hydroxybutanoyl-CoA:NAD+ oxidoreductase, EC 1.1.1.157, 1.1.1.211, 1.1.1.35
   H(+) + NADH(2-) + acetoacetyl-CoA(4-) <-> (S)-3-hydroxybutanoyl-CoA(4-) + NAD(+)  (intracellular)
   Genes: VNG_RS02695 [VNG0681G] or VNG_RS05125 [VNG1313G]

11. primary_alcohol:NAD+ oxidoreductase, EC 1.1.1.1, 1.1.1.71
   H(+) + NADH(2-) + aldehyde <-> NAD(+) + a primary alcohol  (intracellular)
   Genes: VNG_RS10245 [VNG2617G]

12. Aldehyde:NAD+ oxidoreductase, EC 1.2.1.3, 1.2.1.5
   H2O + aldehyde + NAD(+) <-> 2 H(+) + NADH(2-) + fatty acid anion  (intracellular)
   Genes: VNG_RS03030 [VNG0771G] or VNG_RS09835 [VNG2513G]

Subsystem: Fatty acid degradation